A KEGG organism pathway
Organism: Bartonella sp. JB15 (Prokaryotes > Bacteria > Alphaproteobacteria > Bartonella)
Projected from a reference pathway through KEGG orthologs, so not all of it need apply to this organism.

## Reaction sequence 1
1. (S)-Malate <=> Pyruvate + CO2. (S)-Malate + NADP+ <=> Pyruvate + CO2 + NADPH + H+ (R00216, EC 1.1.1.40). Catalysed by malate dehydrogenase (oxaloacetate-decarboxylating)(NADP+): BJB15x_006890, BJB15x_013200.
2. Pyruvate => Phosphoenolpyruvate. ATP + Pyruvate + Orthophosphate <=> AMP + Phosphoenolpyruvate + Diphosphate (R00206, EC 2.7.9.1). Catalysed by pyruvate, orthophosphate dikinase: BJB15x_002280.

## Reaction sequence 2 (genes listed for only part of it)
1. CO2 + D-Ribulose 1,5-bisphosphate => 3-Phospho-D-glycerate. Reaction R00024. No gene is listed for this step.
2. 3-Phospho-D-glycerate => 3-Phospho-D-glyceroyl phosphate. ATP + 3-Phospho-D-glycerate <=> ADP + 3-Phospho-D-glyceroyl phosphate (R01512, EC 2.7.2.3). Catalysed by phosphoglycerate kinase: BJB15x_011000.
3. 3-Phospho-D-glyceroyl phosphate => D-Glyceraldehyde 3-phosphate. D-Glyceraldehyde 3-phosphate + Orthophosphate + NAD+ <=> 3-Phospho-D-glyceroyl phosphate + NADH + H+ (R01061, EC 1.2.1.12). Catalysed by glyceraldehyde 3-phosphate dehydrogenase (phosphorylating): BJB15x_011010.
4. D-Glyceraldehyde 3-phosphate <=> Glycerone phosphate (R01015, EC 5.3.1.1). Catalysed by triosephosphate isomerase (TIM): BJB15x_004300.
5. D-Glyceraldehyde 3-phosphate + Glycerone phosphate => D-Fructose 1,6-bisphosphate. D-Fructose 1,6-bisphosphate <=> Glycerone phosphate + D-Glyceraldehyde 3-phosphate (R01068, EC 4.1.2.13). Catalysed by fructose-bisphosphate aldolase, class I: BJB15x_010990.
6. D-Fructose 1,6-bisphosphate => D-Fructose 6-phosphate. D-Fructose 1,6-bisphosphate + H2O <=> D-Fructose 6-phosphate + Orthophosphate (R00762, EC 3.1.3.11). Catalysed by fructose-1,6-bisphosphatase II / sedoheptulose-1,7-bisphosphatase: BJB15x_005090.
7. D-Fructose 6-phosphate + D-Glyceraldehyde 3-phosphate <=> D-Erythrose 4-phosphate + D-Xylulose 5-phosphate (R01067, EC 2.2.1.1). Catalysed by transketolase: BJB15x_011020.
8. D-Erythrose 4-phosphate + Glycerone phosphate => Sedoheptulose 1,7-bisphosphate. Sedoheptulose 1,7-bisphosphate <=> Glycerone phosphate + D-Erythrose 4-phosphate (R01829, EC 4.1.2.13). Catalysed by fructose-bisphosphate aldolase, class I: BJB15x_010990.
9. From the product of step 7: D-Erythrose 4-phosphate + D-Fructose 6-phosphate => Sedoheptulose 7-phosphate + D-Glyceraldehyde 3-phosphate. Sedoheptulose 7-phosphate + D-Glyceraldehyde 3-phosphate <=> D-Erythrose 4-phosphate + D-Fructose 6-phosphate (R08575, EC 2.2.1.2). Catalysed by transaldolase: BJB15x_011280.
10. From the product of step 8: Sedoheptulose 1,7-bisphosphate => Sedoheptulose 7-phosphate. Sedoheptulose 1,7-bisphosphate + H2O <=> Sedoheptulose 7-phosphate + Orthophosphate (R01845, EC 3.1.3.11, 3.1.3.37). Catalysed by fructose-1,6-bisphosphatase II / sedoheptulose-1,7-bisphosphatase: BJB15x_005090.
11. Sedoheptulose 7-phosphate + D-Glyceraldehyde 3-phosphate <=> D-Ribose 5-phosphate + D-Xylulose 5-phosphate (R01641, EC 2.2.1.1). Catalysed by transketolase: BJB15x_011020.
12. D-Ribose 5-phosphate <=> D-Ribulose 5-phosphate (R01056, EC 5.3.1.6). Catalysed by ribose 5-phosphate isomerase A: BJB15x_007160.
13. From the product of step 11: D-Xylulose 5-phosphate => D-Ribulose 5-phosphate. D-Ribulose 5-phosphate <=> D-Xylulose 5-phosphate (R01529, EC 5.1.3.1). Catalysed by ribulose-phosphate 3-epimerase: BJB15x_005470.
14. D-Ribulose 5-phosphate => D-Ribulose 1,5-bisphosphate. Reaction R01523. No gene is listed for this step.

## Further reactions
- Oxaloacetate => (S)-Malate. (S)-Malate + NAD+ <=> Oxaloacetate + NADH + H+ (R00342, EC 1.1.1.37). Catalysed by malate dehydrogenase: BJB15x_012120.

This pathway is Carbon fixation in photosynthetic organisms - Bartonella sp. JB15.
KEGG pathway bart00710
Class: Metabolism > Energy metabolism

## Modules complete in this genome
- CAM (Crassulacean acid metabolism), light (M00169)
